Transport [m, mm] in Saccharomyces cerevisiae S288C
Subsystem of The Consensus Genome-Scale Metabolic Model of Yeast (hongzhonglu/digital_cell_course), a genome-scale metabolic model of Saccharomyces cerevisiae S288C. It holds 4 reactions and 2 genes.

1. H+ transport, mitochondrion-mitochondrial membrane (r_3957)
   H+ [mitochondrion] ⇌ H+ [mitochondrial membrane]

2. glycerol 3-phosphate transport, mitochondrion-mitochondrial membrane (r_3958)
   glycerol 3-phosphate [mitochondrion] ⇌ glycerol 3-phosphate [mitochondrial membrane]

3. phosphate transport, mitochondrion-mitochondrial membrane (r_3961)
   phosphate [mitochondrion] ⇌ phosphate [mitochondrial membrane]
   Genes: PIC2 or MIR1

4. diphosphate transport, mitochondrion-mitochondrial membrane (r_3962)
   diphosphate [mitochondrion] ⇌ diphosphate [mitochondrial membrane]